# Homologous recombination - Bdellovibrio bacteriovorus 109J
KEGG pathway bbac03440
Organism: Bdellovibrio bacteriovorus 109J (Prokaryotes > Bacteria > Bdellovibrionota > Bdellovibrio)
Genes are placed on KEGG's reference pathway by orthology. The organism may not use every step.
Class: Genetic Information Processing > Replication and repair

Homologous recombination (HR) is essential for the accurate repair of DNA double-strand breaks (DSBs), potentially lethal lesions. HR takes place in the late S-G2 phase of the cell cycle and involves the generation of a single-stranded region of DNA, followed by strand invasion, formation of a Holliday junction, DNA synthesis using the intact strand as a template, branch migration and resolution. It is investigated that RecA/Rad51 family proteins play a central role. The breast cancer susceptibility protein Brca2 and the RecQ helicase BLM (Bloom syndrome mutated) are tumor suppressors that maintain genome integrity, at least in part, through HR.

## Genes
  EP01_07420: single-stranded DNA-binding protein [K07462; EC 3.1.-.-]
  EP01_04130: single-stranded DNA-binding protein [K03111]
  EP01_12055: DNA repair protein [K03629]
  EP01_00640: hypothetical protein [K03584]
  EP01_11130: recombinase RecR [K06187]
  EP01_14445: recombinase RecA [K03553]
  EP01_18235: DNA polymerase I [K02335; EC 2.7.7.7]
  EP01_08605: ATP-dependent DNA helicase RuvA [K03550]
  EP01_08600: ATP-dependent DNA helicase RuvB [K03551; EC 5.6.2.4]
  EP01_08610: crossover junction endodeoxyribonuclease RuvC [K01159; EC 3.1.21.10]
  EP01_07885: ATP-dependent DNA helicase [K03655; EC 5.6.2.4]
  EP01_06415: hypothetical protein [K02337; EC 2.7.7.7]
  EP01_12050: DNA polymerase III subunit beta [K02338; EC 2.7.7.7]
  EP01_11120: DNA polymerase III subunits gamma and tau [K02343; EC 2.7.7.7]
  EP01_03580: DNA polymerase III subunit delta [K02340; EC 2.7.7.7]
  EP01_15285: DNA polymerase III subunit delta' [K02341; EC 2.7.7.7]
  EP01_11670: DNA polymerase III subunit alpha [K02342; EC 2.7.7.7]
  EP01_06990: DNA polymerase III subunit epsilon [K02342; EC 2.7.7.7]
  EP01_01510: DNA polymerase III subunit alpha [K02342; EC 2.7.7.7]
  EP01_13220: excinuclease ABC subunit C [K02342; EC 2.7.7.7]
  EP01_11385: primosomal replication factor Y [K04066; EC 5.6.2.4]
